Path2Models BMID000000141238: Methane metabolism
Organism: Bacillus cereus subsp. cytotoxis (strain NVH 391-98)
25 reactions and 44 genes.
The model assigns no subsystems; reactions are grouped by the KEGG pathway of their KEGG reaction, so a group may be only a fragment of its pathway. Arrows are two-way because the pipeline did not curate directions.

1. D-fructose-1,6-bisphosphate D-glyceraldehyde-3-phosphate-lyase (glycerone-phosphate-forming) (MNXR2184_i), EC 4.1.2.13
   D-fructofuranose 1,6-bisphosphate(4-) <=> D-glyceraldehyde 3-phosphate + glycerone phosphate  (intracellular)
   Genes: BCER98_RS19435 [Bcer98_3856] or MetaCyc_GH2A_3990_MONOMER

2. ATP:glycerone phosphotransferase (MNXR1537_i), EC 2.7.1.29
   H(+) + ADP + glycerone phosphate <=> ATP + glycerone  (intracellular)
   Genes: dhaK [Bcer98_0787] or MetaCyc_GH2A_898_MONOMER

3. ATP:D-fructose-6-phosphate 1-phosphotransferase (MNXR39694_i), EC 2.7.1.11
   H(+) + D-fructofuranose 1,6-bisphosphate(4-) + ADP <=> ATP + beta-D-fructofuranose 6-phosphate(2-)  (intracellular)
   Genes: pfkA [Bcer98_3283] or glpX [Bcer98_3560] or glpX [Bcer98_3854] or MetaCyc_GH2A_3393_MONOMER

4. D-Fructose-1,6-bisphosphate 1-phosphohydrolase (MNXR39683_i), EC 3.1.3.11
   H2O + D-fructofuranose 1,6-bisphosphate(4-) <=> beta-D-fructofuranose 6-phosphate(2-) + phosphate  (intracellular)
   Genes: glpX [Bcer98_3560] or glpX [Bcer98_3854] or pfkA [Bcer98_3283] or MetaCyc_GH2A_3694_MONOMER or MetaCyc_GH2A_3988_MONOMER

5. 3-Phosphoserine:2-oxoglutarate aminotransferase (MNXR32268_i), EC 2.6.1.52
   2-oxoglutarate + O-phospho-L-serine <=> 3-phospho-hydroxypyruvate + L-glutamate  (intracellular)
   Genes: serC [Bcer98_2086] or MetaCyc_GH2A_2197_MONOMER

6. 3-Phospho-D-glycerate:NAD+ 2-oxidoreductase (MNXR4184_i), EC 1.1.1.95
   H(+) + NADH(2-) + 3-phospho-hydroxypyruvate <=> 3-phospho-D-glycerate + NAD(+)  (intracellular)
   Genes: BCER98_RS10655 [Bcer98_2085] or MetaCyc_GH2A_2196_MONOMER

7. 2-Phospho-D-glycerate 2,3-phosphomutase (MNXR4195_i), EC 5.4.2.1, 5.4.2.4
   3-phospho-D-glycerate <=> 2-phospho-D-glycerate  (intracellular)
   Genes: gpmA [Bcer98_1794] or gpmI [Bcer98_3679] or MetaCyc_GH2A_2745_MONOMER or MetaCyc_GH2A_1907_MONOMER or MetaCyc_GH2A_3814_MONOMER

8. 2-phospho-D-glycerate hydro-lyase (phosphoenolpyruvate-forming) (MNXR1898_i), EC 4.2.1.11
   H2O + phosphoenolpyruvate <=> 2-phospho-D-glycerate  (intracellular)
   Genes: eno [Bcer98_3678] or MetaCyc_GH2A_3813_MONOMER

9. (S)-malate:NAD+ oxidoreductase (MNXR3464_i), EC 1.1.1.299, 1.1.1.37, 1.1.1.38
   H(+) + NADH(2-) + oxaloacetate <=> NAD(+) + (S)-malate  (intracellular)
   Genes: mdh [Bcer98_3276] or MetaCyc_GH2A_13_MONOMER

10. Formate:NAD+ oxidoreductase (MNXR2200_i), EC 1.2.1.2
   formate + NAD(+) <=> NADH(2-) + CO(2)  (intracellular)
   Genes: fdhF [Bcer98_0505] or MetaCyc_GH2A_593_MONOMER

11. pyruvate:ferredoxin 2-oxidoreductase (CoA-acetylating) (MNXR56605_i), EC 1.2.7.-, 1.2.7.1
   H(+) + CO(2) + reduced ferredoxin + acetyl-CoA(4-) <=> CoA + oxidized ferredoxin + pyruvate  (intracellular)
   Genes: pflB [Bcer98_0431] or lpdA [Bcer98_2671] or BCER98_RS13520 [Bcer98_2672] or pdhB [Bcer98_2673] or pdhA [Bcer98_2674] or lpdA [Bcer98_2857]

12. ATP:pyruvate,water phosphotransferase (MNXR4414_i), EC 2.7.9.2
   H2O + pyruvate + ATP <=> 2 H(+) + AMP + phosphoenolpyruvate + phosphate  (intracellular)
   Genes: pyk [Bcer98_3282]

13. phosphate:oxaloacetate carboxy-lyase (adding phosphate;phosphoenolpyruvate-forming) (MNXR4381_i), EC 4.1.1.31
   H(+) + oxaloacetate + phosphate <=> CO(2) + H2O + phosphoenolpyruvate  (intracellular)
   Genes: pckA [Bcer98_3438]

14. formate:NADP+ oxidoreductase (MNXR6148_i), EC 1.2.1.2, 1.2.1.43
   formate + NADP(+) <=> CO(2) + NADPH  (intracellular)
   Genes: fdhF [Bcer98_0505] or MetaCyc_GH2A_593_MONOMER

15. methanol:NAD+ oxidoreductase (MNXR640_i), EC 1.1.1.244
   H(+) + NADH(2-) + formaldehyde <=> methanol + NAD(+)  (intracellular)
   Genes: BCER98_RS04825 [Bcer98_0874]

16. Methanol:oxygen oxidereductase (MNXR10335_i), EC 1.1.3.13
   hydrogen peroxide + formaldehyde <=> methanol + dioxygen  (intracellular)
   Genes: BCER98_RS04825 [Bcer98_0874]

17. methanol:ferricytochrome-c oxidoreductase (MNXR14745_i), EC 1.1.2.7
   2 H(+) + 2 ferrocytochrome c + formaldehyde <=> methanol + 2 ferricytochrome c  (intracellular)
   Genes: BCER98_RS04825 [Bcer98_0874]

18. D-Glycerate:NAD+ 2-oxidoreductase (MNXR2769_i), EC 1.1.1.26, 1.1.1.29, 1.1.1.79, 1.1.1.81
   H(+) + NADH(2-) + 3-hydroxypyruvate <=> D-glycerate + NAD(+)  (intracellular)
   Genes: MetaCyc_GH2A_1249_MONOMER

19. acetyl-CoA:phosphate acetyltransferase (MNXR4502_i), EC 2.3.1.8
   CoA + acetyl phosphate(2-) <=> acetyl-CoA(4-) + phosphate  (intracellular)
   Genes: pta [Bcer98_3908] or MetaCyc_GH2A_4042_MONOMER

20. Acetate:CoA ligase (AMP-forming) (MNXR453_i), EC 6.2.1.1
   diphosphate(3-) + AMP + acetyl-CoA(4-) <=> CoA + acetate + ATP  (intracellular)
   Genes: BCER98_RS09355 [Bcer98_1808] or mbcS [Bcer98_3317] or acsA [Bcer98_3335] or MetaCyc_GH2A_3445_MONOMER

21. ATP:acetate phosphotransferase (MNXR390_i), EC 2.7.2.1, 2.7.2.15
   acetyl phosphate(2-) + ADP <=> acetate + ATP  (intracellular)
   Genes: ackA [Bcer98_3310] or MetaCyc_GH2A_3420_MONOMER

22. O-phospho-L-serine phosphohydrolase (MNXR4486_i), EC 3.1.3.2, 3.1.3.26, 3.1.3.3, 3.1.3.8
   H2O + O-phospho-L-serine <=> L-serine + phosphate  (intracellular)

23. 5,10-Methylenetetrahydrofolate:glycine hydroxymethyltransferase (MNXR2619_i), EC 2.1.2.1
   (6R)-5,10-methylenetetrahydrofolate + H2O + glycine <=> L-serine + (6S)-5,6,7,8-tetrahydrofolate  (intracellular)
   Genes: glyA [Bcer98_3835] or gcvT [Bcer98_2915] or MetaCyc_GH2A_3970_MONOMER

24. 5,10-methylenetetrahydromethanopterin:glycine hydroxymethyltransferase (MNXR18595_i), EC 2.1.2.-, 2.1.2.1
   H2O + glycine + 5,10-methylenetetrahydromethanopterin(3-) <=> L-serine + 5,6,7,8-tetrahydromethanopterin(3-)  (intracellular)
   Genes: glyA [Bcer98_3835]

25. L-Serine:glyoxylate aminotransferase (MNXR5465_i), EC 2.6.1.45
   L-serine + glyoxylate <=> glycine + 3-hydroxypyruvate  (intracellular)
   Genes: glyA [Bcer98_3835]

Genes: BCER98_RS19435, MetaCyc_GH2A_3990_MONOMER, eno, MetaCyc_GH2A_3813_MONOMER, gpmA, gpmI, MetaCyc_GH2A_2745_MONOMER, MetaCyc_GH2A_1907_MONOMER, MetaCyc_GH2A_3814_MONOMER, pfkA, glpX, MetaCyc_GH2A_3393_MONOMER, MetaCyc_GH2A_3694_MONOMER, MetaCyc_GH2A_3988_MONOMER, BCER98_RS09355, mbcS, acsA, MetaCyc_GH2A_3445_MONOMER, mdh, MetaCyc_GH2A_13_MONOMER, BCER98_RS10655, MetaCyc_GH2A_2196_MONOMER, serC, MetaCyc_GH2A_2197_MONOMER, glyA, gcvT, MetaCyc_GH2A_3970_MONOMER, pta, MetaCyc_GH2A_4042_MONOMER, ackA, MetaCyc_GH2A_3420_MONOMER, dhaK, MetaCyc_GH2A_898_MONOMER, fdhF, MetaCyc_GH2A_593_MONOMER, BCER98_RS04825, pflB, lpdA, BCER98_RS13520, pdhB, pdhA, pckA, pyk, MetaCyc_GH2A_1249_MONOMER